Carbohydrate Metabolism in an organism or community that the file does not name
Subsystem of SRR9220767.asm1 (Gibbons-Lab/2021_microbiome_course_data), a genome-scale metabolic model of an organism or community that the file does not name. It holds 13 reactions and 12 genes.
The model file names no subsystems; reactions are grouped by the subsystem or pathway that their identifiers have in BiGG, VMH, KEGG or MetaCyc, so a group may be only a fragment of its pathway.

1. 6-phospho-beta-galactosidase (6PGALSZ_1)
   H2O + Lactose-6-phosphate <-> D-Galactose 6-phosphate + Beta-D-Glucose  (cytosol)
   Genes: k141_36_67

2. ATP D-glucose 6-phosphotransferase (GLCBPP)
   ATP + Beta-D-Glucose -> ADP + Beta D glucose 6 phosphate + H+  (cytosol)
   Genes: k141_25_129

3. Alpha-D-Glucose 1-epimerase (GLCE)
   D-Glucose <-> Beta-D-Glucose  (cytosol)
   Genes: k141_51_41

4. Arbutin 6-phosphate glucohydrolase (AB6PGH_1)
   Arbutin 6-phosphate + H2O -> Beta D glucose 6 phosphate + Hydroquinone  (cytosol)
   Genes: k141_36_208

5. Acetolactate decarboxylase (ACLDC), EC 4.1.1.5
   (S)-2-Acetolactate + H+ -> R Acetoin + CO2  (cytosol)
   Genes: k141_36_46

6. N-acetyl-D-mannosamine kinase (AMANK_1)
   N-Acetyl-D-mannosamine + ATP -> N-Acetyl-D-mannosamine 6-phosphate + ADP + H+  (cytosol)
   Genes: k141_45_9

7. Gluconokinase (GNK_1)
   ATP + D-Gluconate -> 6-Phospho-D-gluconate + ADP + H+  (cytosol)
   Genes: k141_8_109

8. Hexokinase (D-glucose:ATP) (HEX1_1)
   ATP + D-Glucose -> ADP + D-Glucose 6-phosphate + H+  (cytosol)
   Genes: k141_25_129

9. Hexokinase (D-fructose:ATP) (HEX7_1)
   ATP + D-Fructose -> ADP + D-Fructose 6-phosphate + H+  (cytosol)
   Genes: k141_41_185

10. NAD synthase (nh3) (NADS1_1)
   ATP + Deamino-NAD+ + Ammonium -> AMP + NAD+ + Diphosphate + H+  (cytosol)
   Genes: k141_41_199

11. Phosphoglycolate phosphatase (PGLYCP_1)
   2-Phosphoglycolate + H2O -> Glycolate + Phosphate  (cytosol)
   Genes: k141_25_103

12. Ribokinase reversible (RBK2)
   ATP + D-Ribose -> ADP + Alpha-D-Ribose 5-phosphate + H+  (cytosol)
   Genes: k141_41_185

13. Tagatose-6-phosphate kinase (T6PK)
   ATP + D-Tagatose 6-phosphate -> ADP + D-Tagatose 1,6-biphosphate + H+  (cytosol)
   Genes: k141_41_123 and k141_41_124

Genes: k141_36_67, k141_36_208, k141_36_46, k141_45_9, k141_25_129, k141_51_41, k141_8_109, k141_41_185, k141_41_199, k141_25_103, k141_41_123, k141_41_124